KBase model GCF_000725405.1: Inositol phosphate metabolism
Organism: Dermacoccus nishinomiyaensis
3 reactions and 3 genes.
The model file names no subsystems; reactions are grouped by the subsystem or pathway that their identifiers have in BiGG, VMH, KEGG or MetaCyc, so a group may be only a fragment of its pathway.

reaction | equation | compartment | EC | gene rule | PMID
1D-myo-Inositol 1-phosphate phosphohydrolase | H2O + Inositol 1-phosphate => Phosphate + L-Inositol | cytosol | 3.1.3.25 | HX89_RS11865 and HX89_RS06110 | -
myo-Inositol-1-phosphate synthase | Inositol 1-phosphate <=> D-glucose-6-phosphate | cytosol | - | HX89_RS00430 | -
1D-myo-Inositol 4-phosphate phosphohydrolase | H2O + Inositol 4-phosphate => Phosphate + L-Inositol | cytosol | 3.1.3.25 | HX89_RS11865 and HX89_RS06110 | -